A KEGG organism pathway
Organism: Gallaecimonas kandeliae (Prokaryotes > Bacteria > Enterobacteria > Gallaecimonas) (part 2 of 8)
Genes are placed on KEGG's reference pathway by orthology. The organism may not use every step.

Reaction sequence 6:
5) 2-(Formamido)-N1-(5'-phosphoribosyl)acetamidine <=> Aminoimidazole ribotide. ATP + 2-(Formamido)-N1-(5'-phosphoribosyl)acetamidine <=> ADP + Orthophosphate + Aminoimidazole ribotide (R04208, EC 6.3.3.1). Catalysed by phosphoribosylformylglycinamidine cyclo-ligase: purM (PVT67_06640).
6) Aminoimidazole ribotide <=> 5-Carboxyamino-1-(5-phospho-D-ribosyl)imidazole. ATP + Aminoimidazole ribotide + HCO3- <=> ADP + Orthophosphate + 5-Carboxyamino-1-(5-phospho-D-ribosyl)imidazole (R07404, EC 6.3.4.18). Catalysed by 5-(carboxyamino)imidazole ribonucleotide synthase: PVT67_02355.
7) 5-Carboxyamino-1-(5-phospho-D-ribosyl)imidazole <=> 1-(5-Phospho-D-ribosyl)-5-amino-4-imidazolecarboxylate (R07405, EC 5.4.99.18). Catalysed by 5-(carboxyamino)imidazole ribonucleotide mutase: purE (PVT67_02360).
8) 1-(5-Phospho-D-ribosyl)-5-amino-4-imidazolecarboxylate <=> 1-(5'-Phosphoribosyl)-5-amino-4-(N-succinocarboxamide)-imidazole. ATP + 1-(5-Phospho-D-ribosyl)-5-amino-4-imidazolecarboxylate + L-Aspartate <=> ADP + Orthophosphate + 1-(5'-Phosphoribosyl)-5-amino-4-(N-succinocarboxamide)-imidazole (R04591, EC 6.3.2.6). Catalysed by phosphoribosylaminoimidazole-succinocarboxamide synthase: PVT67_06570.
9) 1-(5'-Phosphoribosyl)-5-amino-4-(N-succinocarboxamide)-imidazole <=> 1-(5'-Phosphoribosyl)-5-amino-4-imidazolecarboxamide. 1-(5'-Phosphoribosyl)-5-amino-4-(N-succinocarboxamide)-imidazole <=> Fumarate + 1-(5'-Phosphoribosyl)-5-amino-4-imidazolecarboxamide (R04559, EC 4.3.2.2). Catalysed by adenylosuccinate lyase: purB (PVT67_08395).
10) 1-(5'-Phosphoribosyl)-5-amino-4-imidazolecarboxamide <=> 1-(5'-Phosphoribosyl)-5-formamido-4-imidazolecarboxamide. 10-Formyltetrahydrofolate + 1-(5'-Phosphoribosyl)-5-amino-4-imidazolecarboxamide <=> Tetrahydrofolate + 1-(5'-Phosphoribosyl)-5-formamido-4-imidazolecarboxamide (R04560, EC 2.1.2.3). Catalysed by phosphoribosylaminoimidazolecarboxamide formyltransferase / IMP cyclohydrolase: purH (PVT67_03005).
11) 1-(5'-Phosphoribosyl)-5-formamido-4-imidazolecarboxamide <=> IMP. IMP + H2O <=> 1-(5'-Phosphoribosyl)-5-formamido-4-imidazolecarboxamide (R01127, EC 3.5.4.10). Catalysed by phosphoribosylaminoimidazolecarboxamide formyltransferase / IMP cyclohydrolase: purH.

Reaction sequence 7:
1) 5-Phospho-alpha-D-ribose 1-diphosphate <=> 1-(5-Phospho-D-ribosyl)-ATP. 1-(5-Phospho-D-ribosyl)-ATP + Diphosphate <=> ATP + 5-Phospho-alpha-D-ribose 1-diphosphate (R01071, EC 2.4.2.17). Catalysed by ATP phosphoribosyltransferase: hisG (PVT67_12095).
2) 1-(5-Phospho-D-ribosyl)-ATP <=> Phosphoribosyl-AMP. 1-(5-Phospho-D-ribosyl)-ATP + H2O <=> Phosphoribosyl-AMP + Diphosphate (R04035, EC 3.6.1.31). Catalysed by phosphoribosyl-AMP cyclohydrolase / phosphoribosyl-ATP pyrophosphohydrolase: hisIE (PVT67_12130).
3) Phosphoribosyl-AMP <=> 5-(5-Phospho-D-ribosylaminoformimino)-1-(5-phosphoribosyl)-imidazole-4-carboxamide. Phosphoribosyl-AMP + H2O <=> 5-(5-Phospho-D-ribosylaminoformimino)-1-(5-phosphoribosyl)-imidazole-4-carboxamide (R04037, EC 3.5.4.19). Catalysed by phosphoribosyl-AMP cyclohydrolase / phosphoribosyl-ATP pyrophosphohydrolase: hisIE.
4) 5-(5-Phospho-D-ribosylaminoformimino)-1-(5-phosphoribosyl)-imidazole-4-carboxamide <=> N-(5'-Phospho-D-1'-ribulosylformimino)-5-amino-1-(5''-phospho-D-ribosyl)-4-imidazolecarboxamide (R04640, EC 5.3.1.16). Catalysed by phosphoribosylformimino-5-aminoimidazole carboxamide ribotide isomerase: PVT67_12120.
5) N-(5'-Phospho-D-1'-ribulosylformimino)-5-amino-1-(5''-phospho-D-ribosyl)-4-imidazolecarboxamide <=> D-erythro-1-(Imidazol-4-yl)glycerol 3-phosphate. N-(5'-Phospho-D-1'-ribulosylformimino)-5-amino-1-(5''-phospho-D-ribosyl)-4-imidazolecarboxamide + L-Glutamine <=> D-erythro-1-(Imidazol-4-yl)glycerol 3-phosphate + 1-(5'-Phosphoribosyl)-5-amino-4-imidazolecarboxamide + L-Glutamate (R04558, EC 4.3.2.10). Catalysed by imidazole glycerol-phosphate synthase subunit HisF: hisF (PVT67_12125); imidazole glycerol-phosphate synthase subunit HisH: hisH (PVT67_12115).
6) D-erythro-1-(Imidazol-4-yl)glycerol 3-phosphate <=> 3-(Imidazol-4-yl)-2-oxopropyl phosphate. D-erythro-1-(Imidazol-4-yl)glycerol 3-phosphate <=> 3-(Imidazol-4-yl)-2-oxopropyl phosphate + H2O (R03457, EC 4.2.1.19). Catalysed by imidazoleglycerol-phosphate dehydratase / histidinol-phosphatase: hisB (PVT67_12110).
7) 3-(Imidazol-4-yl)-2-oxopropyl phosphate <=> L-Histidinol phosphate. L-Histidinol phosphate + 2-Oxoglutarate <=> 3-(Imidazol-4-yl)-2-oxopropyl phosphate + L-Glutamate (R03243, EC 2.6.1.9). Catalysed by histidinol-phosphate aminotransferase: hisC (PVT67_12105).
8) L-Histidinol phosphate <=> L-Histidinol. L-Histidinol phosphate + H2O <=> L-Histidinol + Orthophosphate (R03013, EC 3.1.3.15). Catalysed by imidazoleglycerol-phosphate dehydratase / histidinol-phosphatase: hisB.
9) L-Histidinol <=> L-Histidinal. L-Histidinol + NAD+ <=> L-Histidinal + NADH + H+ (R03012, EC 1.1.1.23). Catalysed by histidinol dehydrogenase: hisD (PVT67_12100).
10) L-Histidinal <=> L-Histidine. L-Histidinal + H2O + NAD+ <=> L-Histidine + NADH + H+ (R01163, EC 1.1.1.23). Catalysed by histidinol dehydrogenase: hisD.

Reaction sequence 8:
1) UDP-N-acetyl-alpha-D-glucosamine <=> UDP-3-O-(3-hydroxytetradecanoyl)-N-acetylglucosamine. (3R)-3-Hydroxytetradecanoyl-[acyl-carrier protein] + UDP-N-acetyl-alpha-D-glucosamine <=> Acyl-carrier protein + UDP-3-O-(3-hydroxytetradecanoyl)-N-acetylglucosamine (R04567, EC 2.3.1.129). Catalysed by UDP-N-acetylglucosamine acyltransferase: lpxA (PVT67_12655).
2) UDP-3-O-(3-hydroxytetradecanoyl)-N-acetylglucosamine <=> UDP-3-O-(3-hydroxytetradecanoyl)-D-glucosamine. UDP-3-O-(3-hydroxytetradecanoyl)-N-acetylglucosamine + H2O <=> UDP-3-O-(3-hydroxytetradecanoyl)-D-glucosamine + Acetate (R04587, EC 3.5.1.108). Catalysed by UDP-3-O-[3-hydroxymyristoyl] N-acetylglucosamine deacetylase: lpxC (PVT67_02240).
3) UDP-3-O-(3-hydroxytetradecanoyl)-D-glucosamine <=> UDP-2,3-bis(3-hydroxytetradecanoyl)glucosamine. UDP-3-O-(3-hydroxytetradecanoyl)-D-glucosamine + (3R)-3-Hydroxytetradecanoyl-[acyl-carrier protein] <=> UDP-2,3-bis(3-hydroxytetradecanoyl)glucosamine + Acyl-carrier protein (R04550, EC 2.3.1.191). Catalysed by UDP-3-O-[3-hydroxymyristoyl] glucosamine N-acyltransferase: lpxD (PVT67_12665).
4) UDP-2,3-bis(3-hydroxytetradecanoyl)glucosamine <=> Lipid X. UDP-2,3-bis(3-hydroxytetradecanoyl)glucosamine + H2O <=> UMP + Lipid X (R04549, EC 3.6.1.54). Catalysed by UDP-2,3-diacylglucosamine hydrolase: PVT67_10645.
5) UDP-2,3-bis(3-hydroxytetradecanoyl)glucosamine + Lipid X <=> Lipid A disaccharide. UDP-2,3-bis(3-hydroxytetradecanoyl)glucosamine + Lipid X <=> UDP + Lipid A disaccharide (R04606, EC 2.4.1.182). Catalysed by lipid-A-disaccharide synthase: lpxB (PVT67_12650).
6) Lipid A disaccharide <=> 2,3,2'3'-Tetrakis(3-hydroxytetradecanoyl)-D-glucosaminyl-1,6-beta-D-glucosamine 1,4'-bisphosphate. ATP + Lipid A disaccharide <=> ADP + 2,3,2'3'-Tetrakis(3-hydroxytetradecanoyl)-D-glucosaminyl-1,6-beta-D-glucosamine 1,4'-bisphosphate (R04657, EC 2.7.1.130). Catalysed by tetraacyldisaccharide 4'-kinase: lpxK (PVT67_07365).
7) 2,3,2'3'-Tetrakis(3-hydroxytetradecanoyl)-D-glucosaminyl-1,6-beta-D-glucosamine 1,4'-bisphosphate <=> 3-Deoxy-D-manno-octulosonyl-lipid IV(A). 2,3,2'3'-Tetrakis(3-hydroxytetradecanoyl)-D-glucosaminyl-1,6-beta-D-glucosamine 1,4'-bisphosphate + CMP-3-deoxy-D-manno-octulosonate <=> 3-Deoxy-D-manno-octulosonyl-lipid IV(A) + CMP (R04658, EC 2.4.99.12). Catalysed by 3-deoxy-D-manno-octulosonic-acid transferase: waaA (PVT67_13875).
8) 3-Deoxy-D-manno-octulosonyl-lipid IV(A) <=> KDO2-lipid IVA. 3-Deoxy-D-manno-octulosonyl-lipid IV(A) + CMP-3-deoxy-D-manno-octulosonate <=> KDO2-lipid IVA + CMP (R05074, EC 2.4.99.13). Catalysed by 3-deoxy-D-manno-octulosonic-acid transferase: waaA.
9) KDO2-lipid IVA <=> Lauroyl-KDO2-lipid IV(A). Dodecanoyl-[acyl-carrier protein] + KDO2-lipid IVA <=> Lauroyl-KDO2-lipid IV(A) + Acyl-carrier protein (R05146, EC 2.3.1.241). Catalysed by Kdo2-lipid IVA lauroyltransferase/acyltransferase: lpxL (PVT67_13885).
10) Lauroyl-KDO2-lipid IV(A) <=> KDO2-lipid A. Tetradecanoyl-[acp] + Lauroyl-KDO2-lipid IV(A) <=> KDO2-lipid A + Acyl-carrier protein (R05075, EC 2.3.1.243). Catalysed by lauroyl-Kdo2-lipid IVA myristoyltransferase: PVT67_15880.

Reaction sequence 9:
1) L-Aspartate <=> 4-Phospho-L-aspartate. ATP + L-Aspartate <=> ADP + 4-Phospho-L-aspartate (R00480, EC 2.7.2.4). Catalysed by aspartate kinase: PVT67_04195, lysC (PVT67_11910); bifunctional aspartokinase / homoserine dehydrogenase 1: thrA (PVT67_08755); bifunctional aspartokinase / homoserine dehydrogenase 2: PVT67_16925.
2) 4-Phospho-L-aspartate <=> L-Aspartate 4-semialdehyde. L-Aspartate 4-semialdehyde + Orthophosphate + NADP+ <=> 4-Phospho-L-aspartate + NADPH + H+ (R02291, EC 1.2.1.11). Catalysed by aspartate-semialdehyde dehydrogenase: PVT67_10700.
3) L-Aspartate 4-semialdehyde <=> (2S,4S)-4-Hydroxy-2,3,4,5-tetrahydrodipicolinate. L-Aspartate 4-semialdehyde + Pyruvate <=> (2S,4S)-4-Hydroxy-2,3,4,5-tetrahydrodipicolinate + H2O (R10147, EC 4.3.3.7). Catalysed by 4-hydroxy-tetrahydrodipicolinate synthase: dapA (PVT67_06560).
4) (2S,4S)-4-Hydroxy-2,3,4,5-tetrahydrodipicolinate <=> 2,3,4,5-Tetrahydrodipicolinate. 2,3,4,5-Tetrahydrodipicolinate + NAD+ + H2O <=> (2S,4S)-4-Hydroxy-2,3,4,5-tetrahydrodipicolinate + NADH + H+ (R04198, EC 1.17.1.8). Catalysed by 4-hydroxy-tetrahydrodipicolinate reductase: dapB (PVT67_04835). Alternatively: 2,3,4,5-Tetrahydrodipicolinate + NADP+ + H2O <=> (2S,4S)-4-Hydroxy-2,3,4,5-tetrahydrodipicolinate + NADPH + H+ (R04199, EC 1.17.1.8). Catalysed by 4-hydroxy-tetrahydrodipicolinate reductase: dapB.
5) 2,3,4,5-Tetrahydrodipicolinate <=> N-Succinyl-2-L-amino-6-oxoheptanedioate. Succinyl-CoA + 2,3,4,5-Tetrahydrodipicolinate + H2O <=> CoA + N-Succinyl-2-L-amino-6-oxoheptanedioate (R04365, EC 2.3.1.117). Catalysed by 2,3,4,5-tetrahydropyridine-2,6-dicarboxylate N-succinyltransferase: dapD (PVT67_12735).
6) N-Succinyl-2-L-amino-6-oxoheptanedioate <=> N-Succinyl-LL-2,6-diaminoheptanedioate. N-Succinyl-LL-2,6-diaminoheptanedioate + 2-Oxoglutarate <=> N-Succinyl-2-L-amino-6-oxoheptanedioate + L-Glutamate (R04475, EC 2.6.1.17). Catalysed by acetylornithine/N-succinyldiaminopimelate aminotransferase: PVT67_16505.
7) N-Succinyl-LL-2,6-diaminoheptanedioate <=> LL-2,6-Diaminoheptanedioate. N-Succinyl-LL-2,6-diaminoheptanedioate + H2O <=> Succinate + LL-2,6-Diaminoheptanedioate (R02734, EC 3.5.1.18). Catalysed by succinyl-diaminopimelate desuccinylase: dapE (PVT67_10850), dapE (PVT67_15090).
8) LL-2,6-Diaminoheptanedioate <=> meso-2,6-Diaminoheptanedioate (R02735, EC 5.1.1.7). Catalysed by diaminopimelate epimerase: dapF (PVT67_18215).
9) meso-2,6-Diaminoheptanedioate <=> L-Lysine. meso-2,6-Diaminoheptanedioate <=> L-Lysine + CO2 (R00451, EC 4.1.1.20). Catalysed by diaminopimelate decarboxylase: lysA (PVT67_18210).

Reaction sequence 10:
1) GTP <=> 2,5-Diamino-6-(5-phospho-D-ribosylamino)pyrimidin-4(3H)-one. GTP + 4 H2O <=> Formate + 2,5-Diamino-6-(5-phospho-D-ribosylamino)pyrimidin-4(3H)-one + 2 Orthophosphate (R00425, EC 3.5.4.25). Catalysed by GTP cyclohydrolase II: ribA (PVT67_06195); 3,4-dihydroxy 2-butanone 4-phosphate synthase / GTP cyclohydrolase II: ribBA (PVT67_14770).
2) 2,5-Diamino-6-(5-phospho-D-ribosylamino)pyrimidin-4(3H)-one <=> 5-Amino-6-(5'-phosphoribosylamino)uracil. 2,5-Diamino-6-(5-phospho-D-ribosylamino)pyrimidin-4(3H)-one + H2O <=> 5-Amino-6-(5'-phosphoribosylamino)uracil + Ammonia (R03459, EC 3.5.4.26). Catalysed by diaminohydroxyphosphoribosylaminopyrimidine deaminase / 5-amino-6-(5-phosphoribosylamino)uracil reductase: ribD (PVT67_14780).
3) 5-Amino-6-(5'-phosphoribosylamino)uracil <=> 5-Amino-6-(5'-phospho-D-ribitylamino)uracil. 5-Amino-6-(5'-phospho-D-ribitylamino)uracil + NADP+ <=> 5-Amino-6-(5'-phosphoribosylamino)uracil + NADPH + H+ (R03458, EC 1.1.1.193). Catalysed by diaminohydroxyphosphoribosylaminopyrimidine deaminase / 5-amino-6-(5-phosphoribosylamino)uracil reductase: ribD.
4) 5-Amino-6-(5'-phospho-D-ribitylamino)uracil <=> 5-Amino-6-(1-D-ribitylamino)uracil. 5-Amino-6-(5'-phospho-D-ribitylamino)uracil + H2O <=> 5-Amino-6-(1-D-ribitylamino)uracil + Orthophosphate (R07280, EC 3.1.3.104). Catalysed by FMN hydrolase / 5-amino-6-(5-phospho-D-ribitylamino)uracil phosphatase: PVT67_18230.
5) New starting compound: D-Ribulose 5-phosphate <=> L-3,4-Dihydroxybutan-2-one 4-phosphate. D-Ribulose 5-phosphate <=> L-3,4-Dihydroxybutan-2-one 4-phosphate + Formate (R07281, EC 4.1.99.12). Catalysed by 3,4-dihydroxy 2-butanone 4-phosphate synthase: ribB (PVT67_14115); 3,4-dihydroxy 2-butanone 4-phosphate synthase / GTP cyclohydrolase II: ribBA.
6) 5-Amino-6-(1-D-ribitylamino)uracil + L-3,4-Dihydroxybutan-2-one 4-phosphate <=> 6,7-Dimethyl-8-(D-ribityl)lumazine. 5-Amino-6-(1-D-ribitylamino)uracil + L-3,4-Dihydroxybutan-2-one 4-phosphate <=> 6,7-Dimethyl-8-(D-ribityl)lumazine + 2 H2O + Orthophosphate (R04457, EC 2.5.1.78). Catalysed by 6,7-dimethyl-8-ribityllumazine synthase: ribE (PVT67_14765).
7) 6,7-Dimethyl-8-(D-ribityl)lumazine <=> Riboflavin. 2 6,7-Dimethyl-8-(D-ribityl)lumazine <=> Riboflavin + 5-Amino-6-(1-D-ribitylamino)uracil (R00066, EC 2.5.1.9). Catalysed by riboflavin synthase: PVT67_10135, PVT67_14775.
8) Riboflavin <=> FMN. ATP + Riboflavin <=> ADP + FMN (R00549, EC 2.7.1.26). Catalysed by riboflavin kinase / FMN adenylyltransferase: ribF (PVT67_15050).
9) FMN <=> FAD. ATP + FMN <=> Diphosphate + FAD (R00161, EC 2.7.7.2). Catalysed by riboflavin kinase / FMN adenylyltransferase: ribF.

Reaction sequence 11:
1) L-Leucine <=> 4-Methyl-2-oxopentanoate. L-Leucine + 2-Oxoglutarate <=> 4-Methyl-2-oxopentanoate + L-Glutamate (R01090, EC 2.6.1.42). Catalysed by branched-chain amino acid aminotransferase: PVT67_04345, PVT67_08355.
2) 4-Methyl-2-oxopentanoate + Enzyme N6-(lipoyl)lysine => [Dihydrolipoyllysine-residue (2-methylpropanoyl)transferase] S-(3-methylbutanoyl)dihydrolipoyllysine. 4-Methyl-2-oxopentanoate + Thiamin diphosphate <=> 3-Methyl-1-hydroxybutyl-ThPP + CO2 (R07601, EC 1.2.4.4). Catalysed by 2-oxoisovalerate dehydrogenase E1 component subunit alpha: pdhA (PVT67_08175); 2-oxoisovalerate dehydrogenase E1 component subunit beta: PVT67_08180. Then: 3-Methyl-1-hydroxybutyl-ThPP + Enzyme N6-(lipoyl)lysine <=> [Dihydrolipoyllysine-residue (2-methylpropanoyl)transferase] S-(3-methylbutanoyl)dihydrolipoyllysine + Thiamin diphosphate (R07602, EC 1.2.4.4). Catalysed by 2-oxoisovalerate dehydrogenase E1 component subunit alpha: pdhA; 2-oxoisovalerate dehydrogenase E1 component subunit beta: PVT67_08180.
3) [Dihydrolipoyllysine-residue (2-methylpropanoyl)transferase] S-(3-methylbutanoyl)dihydrolipoyllysine <=> 3-Methylbutanoyl-CoA + Enzyme N6-(dihydrolipoyl)lysine. 3-Methylbutanoyl-CoA + Enzyme N6-(dihydrolipoyl)lysine <=> CoA + [Dihydrolipoyllysine-residue (2-methylpropanoyl)transferase] S-(3-methylbutanoyl)dihydrolipoyllysine (R04097, EC 2.3.1.168). Catalysed by 2-oxoisovalerate dehydrogenase E2 component (dihydrolipoyl transacylase): PVT67_08185.
4) Enzyme N6-(dihydrolipoyl)lysine <=> Enzyme N6-(lipoyl)lysine. Reaction R07618 (lpdA), as in step 6 of reaction sequence 3.
5) From the product of step 3: 3-Methylbutanoyl-CoA <=> 3-Methylcrotonyl-CoA. 3-Methylbutanoyl-CoA + FAD <=> 3-Methylcrotonyl-CoA + FADH2 (R04095, EC 1.3.8.4). Catalysed by isovaleryl-CoA dehydrogenase: PVT67_06260.
6) 3-Methylcrotonyl-CoA <=> 3-Methylglutaconyl-CoA. ATP + 3-Methylcrotonyl-CoA + HCO3- <=> ADP + Orthophosphate + 3-Methylglutaconyl-CoA (R04138, EC 6.4.1.4). Catalysed by 3-methylcrotonyl-CoA carboxylase alpha subunit: PVT67_06245; 3-methylcrotonyl-CoA carboxylase beta subunit: PVT67_06255.
7) 3-Methylglutaconyl-CoA <=> (S)-3-Hydroxy-3-methylglutaryl-CoA. (S)-3-Hydroxy-3-methylglutaryl-CoA <=> 3-Methylglutaconyl-CoA + H2O (R02085, EC 4.2.1.18). Catalysed by methylglutaconyl-CoA hydratase: PVT67_06250.
8) (S)-3-Hydroxy-3-methylglutaryl-CoA <=> Acetoacetate. (S)-3-Hydroxy-3-methylglutaryl-CoA <=> Acetyl-CoA + Acetoacetate (R01360, EC 4.1.3.4). Catalysed by hydroxymethylglutaryl-CoA lyase: PVT67_06240.

Reaction sequence 12:
1) Chorismate <=> 4-Hydroxybenzoate. 4-Hydroxybenzoate + Pyruvate <=> Chorismate (R01302, EC 4.1.3.40). Catalysed by chorismate lyase: PVT67_00800.
2) 4-Hydroxybenzoate + all-trans-Polyprenyl diphosphate <=> 4-Hydroxy-3-polyprenylbenzoate. all-trans-Polyprenyl diphosphate + 4-Hydroxybenzoate <=> 4-Hydroxy-3-polyprenylbenzoate + Diphosphate (R05000, EC 2.5.1.39). Catalysed by 4-hydroxybenzoate polyprenyltransferase: ubiA (PVT67_00805).
3) 4-Hydroxy-3-polyprenylbenzoate <=> 2-Polyprenylphenol. 2-Polyprenylphenol + CO2 <=> 4-Hydroxy-3-polyprenylbenzoate (R04985, EC 4.1.1.98). Catalysed by 4-hydroxy-3-polyprenylbenzoate decarboxylase: ubiD (PVT67_18135); flavin prenyltransferase: PVT67_03330.
4) 2-Polyprenylphenol <=> 2-Polyprenyl-6-hydroxyphenol. 2-Polyprenylphenol + NADPH + H+ + Oxygen <=> 2-Polyprenyl-6-hydroxyphenol + NADP+ + H2O (R08768, EC 1.14.13.240). Catalysed by 2-polyprenylphenol 6-hydroxylase: PVT67_15840.
5) 2-Polyprenyl-6-hydroxyphenol <=> 2-Polyprenyl-6-methoxyphenol. 2-Polyprenyl-6-hydroxyphenol + S-Adenosyl-L-methionine <=> 2-Polyprenyl-6-methoxyphenol + S-Adenosyl-L-homocysteine (R08769, EC 2.1.1.222). Catalysed by 2-polyprenyl-6-hydroxyphenyl methylase / 3-demethylubiquinone-9 3-methyltransferase: ubiG (PVT67_09730).
6) 2-Polyprenyl-6-methoxyphenol <=> 2-Methoxy-6-all-trans-polyprenyl-1,4-benzoquinol. 2-Polyprenyl-6-methoxyphenol + Oxygen <=> 2-Methoxy-6-all-trans-polyprenyl-1,4-benzoquinol + H2O (R12658, EC 1.14.13.-). Catalysed by 2-octaprenyl-6-methoxyphenol hydroxylase: ubiH (PVT67_15845).
7) 2-Methoxy-6-all-trans-polyprenyl-1,4-benzoquinol <=> 5-Methoxy-2-methyl-3-(all-trans-polyprenyl)benzene-1,4-diol. S-Adenosyl-L-methionine + 2-Methoxy-6-all-trans-polyprenyl-1,4-benzoquinol <=> S-Adenosyl-L-homocysteine + 5-Methoxy-2-methyl-3-(all-trans-polyprenyl)benzene-1,4-diol (R09737, EC 2.1.1.201). Catalysed by demethylmenaquinone methyltransferase / 2-methoxy-6-polyprenyl-1,4-benzoquinol methylase: PVT67_06995, ubiE (PVT67_18020).
8) 5-Methoxy-2-methyl-3-(all-trans-polyprenyl)benzene-1,4-diol <=> 3-Demethylubiquinol. 5-Methoxy-2-methyl-3-(all-trans-polyprenyl)benzene-1,4-diol + Reduced acceptor + Oxygen <=> 3-Demethylubiquinol + Acceptor + H2O (R12067, EC 1.14.99.60). Catalysed by 3-demethoxyubiquinol 3-hydroxylase: PVT67_05160.
9) 3-Demethylubiquinol <=> Ubiquinol. S-Adenosyl-L-methionine + 3-Demethylubiquinol <=> S-Adenosyl-L-homocysteine + Ubiquinol (R12657, EC 2.1.1.64). Catalysed by 2-polyprenyl-6-hydroxyphenyl methylase / 3-demethylubiquinone-9 3-methyltransferase: ubiG.

Reaction sequence 13:
1) Oxaloacetate + Propanoyl-CoA <=> 2-Methylcitrate. 2-Methylcitrate + CoA <=> Propanoyl-CoA + Oxaloacetate + H2O (R00931, EC 2.3.3.5). Catalysed by 2-methylcitrate synthase: prpC.
2) 2-Methylcitrate <=> 2-Methyl-trans-aconitate. 2-Methylcitrate <=> 2-Methyl-trans-aconitate + H2O (R11263, EC 4.2.1.117). Catalysed by 2-methylcitrate dehydratase (2-methyl-trans-aconitate forming): acnD (PVT67_09155).
3) 2-Methyl-trans-aconitate <=> (Z)-But-2-ene-1,2,3-tricarboxylate (R11264, EC 5.3.3.-). Catalysed by 2-methylaconitate isomerase: prpF (PVT67_09150).
* Alternative to steps 2-3: 2-Methylcitrate <=> (Z)-But-2-ene-1,2,3-tricarboxylate. 2-Methylcitrate <=> (Z)-But-2-ene-1,2,3-tricarboxylate + H2O (R04424, EC 4.2.1.79). Catalysed by 2-methylcitrate dehydratase: PVT67_09145.
4) (Z)-But-2-ene-1,2,3-tricarboxylate <=> (2S,3R)-3-Hydroxybutane-1,2,3-tricarboxylate. (2S,3R)-3-Hydroxybutane-1,2,3-tricarboxylate <=> (Z)-But-2-ene-1,2,3-tricarboxylate + H2O (R04425, EC 4.2.1.99). Catalysed by aconitate hydratase 2 / 2-methylisocitrate dehydratase: acnB; aconitate hydratase A / 2-methylisocitrate dehydratase: acnA.
5) (2S,3R)-3-Hydroxybutane-1,2,3-tricarboxylate <=> Succinate. (2S,3R)-3-Hydroxybutane-1,2,3-tricarboxylate <=> Pyruvate + Succinate (R00409, EC 4.1.3.30). Catalysed by isocitrate/methylisocitrate lyase: aceA (PVT67_13585); methylisocitrate lyase: prpB (PVT67_09165).
6) Succinate <=> Fumarate. Reaction R02164 (sdhA, PVT67_07480, sdhC, sdhD), as in step 8 of reaction sequence 3.
7) Fumarate <=> (S)-Malate. Reaction R01082 (PVT67_07760, PVT67_06120), as in step 9 of reaction sequence 3.
8) (S)-Malate <=> Oxaloacetate. Reaction R00342 (mdh), as in step 10 of reaction sequence 3.

Reaction sequence 14:
1) ADP <=> dADP. dADP + Thioredoxin disulfide + H2O <=> Thioredoxin + ADP (R02017, EC 1.17.4.1). Catalysed by ribonucleoside-diphosphate reductase alpha chain: nrdA (PVT67_09740), PVT67_11020; ribonucleoside-diphosphate reductase beta chain: nrdB (PVT67_09745).
2) dADP <=> dATP. ATP + dADP <=> ADP + dATP (R01137, EC 2.7.4.6). Catalysed by nucleoside-diphosphate kinase: ndk (PVT67_13440).
3) New starting compound: GDP <=> dGDP. dGDP + Thioredoxin disulfide + H2O <=> GDP + Thioredoxin (R02019, EC 1.17.4.1). Catalysed by ribonucleoside-diphosphate reductase alpha chain: nrdA, PVT67_11020; ribonucleoside-diphosphate reductase beta chain: nrdB.
4) dGDP <=> dGTP. ATP + dGDP <=> ADP + dGTP (R01857, EC 2.7.4.6). Catalysed by nucleoside-diphosphate kinase: ndk.
5) New starting compound: CDP <=> dCDP. dCDP + Thioredoxin disulfide + H2O <=> Thioredoxin + CDP (R02024, EC 1.17.4.1). Catalysed by ribonucleoside-diphosphate reductase alpha chain: nrdA, PVT67_11020; ribonucleoside-diphosphate reductase beta chain: nrdB.
6) dCDP <=> dCTP. ATP + dCDP <=> ADP + dCTP (R02326, EC 2.7.4.6). Catalysed by nucleoside-diphosphate kinase: ndk.
7) New starting compound: UDP <=> dUDP. dUDP + Thioredoxin disulfide + H2O <=> Thioredoxin + UDP (R02018, EC 1.17.4.1). Catalysed by ribonucleoside-diphosphate reductase alpha chain: nrdA, PVT67_11020; ribonucleoside-diphosphate reductase beta chain: nrdB.
8) dUDP <=> dUTP. ATP + dUDP <=> ADP + dUTP (R02331, EC 2.7.4.6). Catalysed by nucleoside-diphosphate kinase: ndk.

Reaction sequence 15:
1) Oxaloacetate <=> Phosphoenolpyruvate. ATP + Oxaloacetate <=> ADP + Phosphoenolpyruvate + CO2 (R00341, EC 4.1.1.49). Catalysed by phosphoenolpyruvate carboxykinase (ATP): pckA (PVT67_01180).
2) Phosphoenolpyruvate <=> 2-Phospho-D-glycerate. 2-Phospho-D-glycerate <=> Phosphoenolpyruvate + H2O (R00658, EC 4.2.1.11). Catalysed by enolase 1/2/3: eno (PVT67_04100).
3) 2-Phospho-D-glycerate <=> 3-Phospho-D-glycerate (R01518, EC 5.4.2.12). Catalysed by 2,3-bisphosphoglycerate-independent phosphoglycerate mutase: gpmM (PVT67_17700).
4) 3-Phospho-D-glycerate <=> 3-Phospho-D-glyceroyl phosphate. ATP + 3-Phospho-D-glycerate <=> ADP + 3-Phospho-D-glyceroyl phosphate (R01512, EC 2.7.2.3). Catalysed by phosphoglycerate kinase: PVT67_15935.
5) 3-Phospho-D-glyceroyl phosphate <=> D-Glyceraldehyde 3-phosphate. D-Glyceraldehyde 3-phosphate + Orthophosphate + NAD+ <=> 3-Phospho-D-glyceroyl phosphate + NADH + H+ (R01061, EC 1.2.1.12). Catalysed by glyceraldehyde 3-phosphate dehydrogenase (phosphorylating): gap (PVT67_08045), PVT67_08060.
6) D-Glyceraldehyde 3-phosphate <=> Glycerone phosphate (R01015, EC 5.3.1.1). Catalysed by triosephosphate isomerase (TIM): tpiA (PVT67_06665).
7) Glycerone phosphate + D-Glyceraldehyde 3-phosphate <=> D-Fructose 1,6-bisphosphate. D-Fructose 1,6-bisphosphate <=> Glycerone phosphate + D-Glyceraldehyde 3-phosphate (R01068, EC 4.1.2.13). Catalysed by fructose-bisphosphate aldolase, class II: fba (PVT67_15930).
8) D-Fructose 1,6-bisphosphate <=> D-Fructose 6-phosphate. D-Fructose 1,6-bisphosphate + H2O <=> D-Fructose 6-phosphate + Orthophosphate (R00762, EC 3.1.3.11). Catalysed by fructose-1,6-bisphosphatase I: PVT67_03320.

Reaction sequence 16:
1) GTP <=> Formamidopyrimidine nucleoside triphosphate. Reaction R00428 (folE), as in step 1 of reaction sequence 4.
2) Formamidopyrimidine nucleoside triphosphate <=> 2,5-Diaminopyrimidine nucleoside triphosphate. Reaction R05046 (folE), as in step 2 of reaction sequence 4.
3) 2,5-Diaminopyrimidine nucleoside triphosphate <=> 2,5-Diamino-6-(5'-triphosphoryl-3',4'-trihydroxy-2'-oxopentyl)-amino-4-oxopyrimidine. Reaction R05048 (folE), as in step 3 of reaction sequence 4.
4) 2,5-Diamino-6-(5'-triphosphoryl-3',4'-trihydroxy-2'-oxopentyl)-amino-4-oxopyrimidine <=> 7,8-Dihydroneopterin 3'-triphosphate. Reaction R04639 (folE), as in step 4 of reaction sequence 4.
5) 7,8-Dihydroneopterin 3'-triphosphate <=> 6-Carboxy-5,6,7,8-tetrahydropterin. 7,8-Dihydroneopterin 3'-triphosphate + H2O <=> 6-Carboxy-5,6,7,8-tetrahydropterin + Acetaldehyde + Triphosphate (R09959, EC 4.1.2.50). Catalysed by 6-pyruvoyltetrahydropterin/6-carboxytetrahydropterin synthase: queD (PVT67_11515).
6) 6-Carboxy-5,6,7,8-tetrahydropterin <=> 7-Carboxy-7-carbaguanine. 6-Carboxy-5,6,7,8-tetrahydropterin <=> 7-Carboxy-7-carbaguanine + Ammonia (R10002, EC 4.3.99.3). Catalysed by 7-carboxy-7-deazaguanine synthase: queE (PVT67_11505).
7) 7-Carboxy-7-carbaguanine <=> 7-Cyano-7-carbaguanine. 2 ATP + Ammonia + 7-Carboxy-7-carbaguanine <=> 2 AMP + 2 Diphosphate + 7-Cyano-7-carbaguanine (R09978, EC 6.3.4.20). Catalysed by 7-cyano-7-deazaguanine synthase: queC (PVT67_11510).
8) 7-Cyano-7-carbaguanine <=> 7-Aminomethyl-7-carbaguanine. 7-Aminomethyl-7-carbaguanine + 2 NADP+ <=> 7-Cyano-7-carbaguanine + 2 NADPH + 2 H+ (R07605, EC 1.7.1.13). Catalysed by 7-cyano-7-deazaguanine reductase: queF (PVT67_12805).

Reaction sequence 17:
1) Phosphoenolpyruvate + D-Erythrose 4-phosphate <=> 2-Dehydro-3-deoxy-D-arabino-heptonate 7-phosphate. Phosphoenolpyruvate + D-Erythrose 4-phosphate + H2O <=> 2-Dehydro-3-deoxy-D-arabino-heptonate 7-phosphate + Orthophosphate (R01826, EC 2.5.1.54). Catalysed by 3-deoxy-7-phosphoheptulonate synthase: PVT67_08230, PVT67_09440, aroG (PVT67_16050); 3-deoxy-7-phosphoheptulonate synthase: aroF (PVT67_06775).
2) 2-Dehydro-3-deoxy-D-arabino-heptonate 7-phosphate <=> 3-Dehydroquinate. 2-Dehydro-3-deoxy-D-arabino-heptonate 7-phosphate <=> 3-Dehydroquinate + Orthophosphate (R03083, EC 4.2.3.4). Catalysed by 3-dehydroquinate synthase: aroB (PVT67_16690).
3) 3-Dehydroquinate <=> 3-Dehydroshikimate. 3-Dehydroquinate <=> 3-Dehydroshikimate + H2O (R03084, EC 4.2.1.10). Catalysed by 3-dehydroquinate dehydratase II: aroQ (PVT67_17095).
4) 3-Dehydroshikimate <=> Shikimate. Shikimate + NADP+ <=> 3-Dehydroshikimate + NADPH + H+ (R02413, EC 1.1.1.25). Catalysed by shikimate dehydrogenase: aroE (PVT67_00135).
5) Shikimate <=> Shikimate 3-phosphate. ATP + Shikimate <=> ADP + Shikimate 3-phosphate (R02412, EC 2.7.1.71). Catalysed by shikimate kinase: aroK (PVT67_16695).
6) Shikimate 3-phosphate <=> 5-O-(1-Carboxyvinyl)-3-phosphoshikimate. Phosphoenolpyruvate + Shikimate 3-phosphate <=> Orthophosphate + 5-O-(1-Carboxyvinyl)-3-phosphoshikimate (R03460, EC 2.5.1.19). Catalysed by 3-phosphoshikimate 1-carboxyvinyltransferase: aroA (PVT67_09710).
7) 5-O-(1-Carboxyvinyl)-3-phosphoshikimate <=> Chorismate. 5-O-(1-Carboxyvinyl)-3-phosphoshikimate <=> Chorismate + Orthophosphate (R01714, EC 4.2.3.5). Catalysed by chorismate synthase: aroC (PVT67_10735).

Reaction sequence 18:
1) D-Erythrose 4-phosphate <=> 4-Phospho-D-erythronate. D-Erythrose 4-phosphate + NAD+ + H2O <=> 4-Phospho-D-erythronate + NADH + H+ (R01825, EC 1.2.1.72). Catalysed by D-erythrose 4-phosphate dehydrogenase: PVT67_15940.
2) 4-Phospho-D-erythronate <=> 2-Oxo-3-hydroxy-4-phosphobutanoate. 4-Phospho-D-erythronate + NAD+ <=> 2-Oxo-3-hydroxy-4-phosphobutanoate + NADH + H+ (R04210, EC 1.1.1.290). Catalysed by erythronate-4-phosphate dehydrogenase: PVT67_10705.

Name of this pathway: Metabolic pathways - Gallaecimonas kandeliae
KEGG pathway gkn01100
